KBase model GCF_001454945.1: beta-Alanine metabolism
Organism: Intestinimonas butyriciproducens
4 reactions and 7 genes.
The model file names no subsystems; reactions are grouped by the subsystem or pathway that their identifiers have in BiGG, VMH, KEGG or MetaCyc, so a group may be only a fragment of its pathway.

1. 3-Hydroxypropionyl-CoA hydro-lyase, EC 4.2.1.116, 4.2.1.17
   3-Hydroxypropanoyl-CoA <-> H2O + Acrylyl-CoA  (cytosol)
   Genes: IB211_RS04240 and IB211_RS06505 and IB211_RS12165 and IB211_RS02795 and IB211_RS02805 and IB211_RS12120

2. L-aspartate 1-carboxy-lyase (beta-alanine-forming), EC 4.1.1.11, 4.1.1.15
   L-Aspartate + H+ -> CO2 + beta-Alanine  (cytosol)

3. 3-aminopropanal:NAD+ oxidoreductase, EC 1.2.1.-, 1.2.1.19, 1.2.1.3
   NADH + 2 H+ + beta-Alanine <-> H2O + NAD + 3-Aminopropanal  (cytosol)
   Genes: IB211_RS13585

4. (R)-Pantoate:beta-alanine ligase (AMP-forming), EC 6.3.2.1
   ATP + beta-Alanine + Pantoate -> PPi + AMP + 2 H+ + PAN  (cytosol)

Genes: IB211_RS04240, IB211_RS06505, IB211_RS12165, IB211_RS02795, IB211_RS02805, IB211_RS12120, IB211_RS13585